1-acyl-sn-glycerol-3-phosphate acyltransferase alpha (gene AGPAT1, UniProt Q99943, HMDBP01581, locus 6p21.3); also called 1-AGP acyltransferase 1, 1-AGPAT 1, 1-acylglycerol-3-phosphate O-acyltransferase 1, LPAAT-alpha, Lysophosphatidic acid acyltransferase alpha, Protein G15 (part 71 of 96)

Organism: Homo sapiens

Pathways:
De Novo Triacylglycerol Biosynthesis TG(22:5(4Z,7Z,10Z,13Z,16Z)/20:2(11Z,14Z)/20:4(8Z,11Z,14Z,17Z)) (SMP36949); De Novo Triacylglycerol Biosynthesis TG(22:5(4Z,7Z,10Z,13Z,16Z)/20:2(11Z,14Z)/20:5(5Z,8Z,11Z,14Z,17Z)) (SMP36950); De Novo Triacylglycerol Biosynthesis TG(22:5(4Z,7Z,10Z,13Z,16Z)/20:2(11Z,14Z)/22:5(4Z,7Z,10Z,13Z,16Z)) (SMP36951); De Novo Triacylglycerol Biosynthesis TG(22:5(4Z,7Z,10Z,13Z,16Z)/20:2(11Z,14Z)/22:5(7Z,10Z,13Z,16Z,19Z)) (SMP36952); De Novo Triacylglycerol Biosynthesis TG(22:5(4Z,7Z,10Z,13Z,16Z)/20:2(11Z,14Z)/22:6(4Z,7Z,10Z,13Z,16Z,19Z)) (SMP36953); De Novo Triacylglycerol Biosynthesis TG(22:5(4Z,7Z,10Z,13Z,16Z)/20:3(5Z,8Z,11Z)/18:3(9Z,12Z,15Z)) (SMP25521); De Novo Triacylglycerol Biosynthesis TG(22:5(4Z,7Z,10Z,13Z,16Z)/20:3(5Z,8Z,11Z)/18:4(6Z,9Z,12Z,15Z)) (SMP25522); De Novo Triacylglycerol Biosynthesis TG(22:5(4Z,7Z,10Z,13Z,16Z)/20:3(5Z,8Z,11Z)/20:4(8Z,11Z,14Z,17Z)) (SMP25523); De Novo Triacylglycerol Biosynthesis TG(22:5(4Z,7Z,10Z,13Z,16Z)/20:3(5Z,8Z,11Z)/20:5(5Z,8Z,11Z,14Z,17Z)) (SMP25524); De Novo Triacylglycerol Biosynthesis TG(22:5(4Z,7Z,10Z,13Z,16Z)/20:3(5Z,8Z,11Z)/22:5(4Z,7Z,10Z,13Z,16Z)) (SMP25520); De Novo Triacylglycerol Biosynthesis TG(22:5(4Z,7Z,10Z,13Z,16Z)/20:3(5Z,8Z,11Z)/22:5(7Z,10Z,13Z,16Z,19Z)) (SMP25525); De Novo Triacylglycerol Biosynthesis TG(22:5(4Z,7Z,10Z,13Z,16Z)/20:3(5Z,8Z,11Z)/22:6(4Z,7Z,10Z,13Z,16Z,19Z)) (SMP25526); De Novo Triacylglycerol Biosynthesis TG(22:5(4Z,7Z,10Z,13Z,16Z)/20:3(8Z,11Z,14Z)/18:3(9Z,12Z,15Z)) (SMP36954); De Novo Triacylglycerol Biosynthesis TG(22:5(4Z,7Z,10Z,13Z,16Z)/20:3(8Z,11Z,14Z)/18:4(6Z,9Z,12Z,15Z)) (SMP36955); De Novo Triacylglycerol Biosynthesis TG(22:5(4Z,7Z,10Z,13Z,16Z)/20:3(8Z,11Z,14Z)/20:4(8Z,11Z,14Z,17Z)) (SMP36956); De Novo Triacylglycerol Biosynthesis TG(22:5(4Z,7Z,10Z,13Z,16Z)/20:3(8Z,11Z,14Z)/20:5(5Z,8Z,11Z,14Z,17Z)) (SMP36957); De Novo Triacylglycerol Biosynthesis TG(22:5(4Z,7Z,10Z,13Z,16Z)/20:3(8Z,11Z,14Z)/22:5(4Z,7Z,10Z,13Z,16Z)) (SMP36958); De Novo Triacylglycerol Biosynthesis TG(22:5(4Z,7Z,10Z,13Z,16Z)/20:3(8Z,11Z,14Z)/22:5(7Z,10Z,13Z,16Z,19Z)) (SMP36959); De Novo Triacylglycerol Biosynthesis TG(22:5(4Z,7Z,10Z,13Z,16Z)/20:3(8Z,11Z,14Z)/22:6(4Z,7Z,10Z,13Z,16Z,19Z)) (SMP36960); De Novo Triacylglycerol Biosynthesis TG(22:5(4Z,7Z,10Z,13Z,16Z)/20:4(5Z,8Z,11Z,14Z)/18:3(9Z,12Z,15Z)) (SMP25556); De Novo Triacylglycerol Biosynthesis TG(22:5(4Z,7Z,10Z,13Z,16Z)/20:4(5Z,8Z,11Z,14Z)/18:4(6Z,9Z,12Z,15Z)) (SMP25557); De Novo Triacylglycerol Biosynthesis TG(22:5(4Z,7Z,10Z,13Z,16Z)/20:4(5Z,8Z,11Z,14Z)/20:4(8Z,11Z,14Z,17Z)) (SMP25558); De Novo Triacylglycerol Biosynthesis TG(22:5(4Z,7Z,10Z,13Z,16Z)/20:4(5Z,8Z,11Z,14Z)/20:5(5Z,8Z,11Z,14Z,17Z)) (SMP25559); De Novo Triacylglycerol Biosynthesis TG(22:5(4Z,7Z,10Z,13Z,16Z)/20:4(5Z,8Z,11Z,14Z)/22:5(4Z,7Z,10Z,13Z,16Z)) (SMP25555); De Novo Triacylglycerol Biosynthesis TG(22:5(4Z,7Z,10Z,13Z,16Z)/20:4(5Z,8Z,11Z,14Z)/22:5(7Z,10Z,13Z,16Z,19Z)) (SMP25560); De Novo Triacylglycerol Biosynthesis TG(22:5(4Z,7Z,10Z,13Z,16Z)/20:4(5Z,8Z,11Z,14Z)/22:6(4Z,7Z,10Z,13Z,16Z,19Z)) (SMP25561); De Novo Triacylglycerol Biosynthesis TG(22:5(4Z,7Z,10Z,13Z,16Z)/20:4(8Z,11Z,14Z,17Z)/18:3(9Z,12Z,15Z)) (SMP25599); De Novo Triacylglycerol Biosynthesis TG(22:5(4Z,7Z,10Z,13Z,16Z)/20:4(8Z,11Z,14Z,17Z)/18:4(6Z,9Z,12Z,15Z)) (SMP25600); De Novo Triacylglycerol Biosynthesis TG(22:5(4Z,7Z,10Z,13Z,16Z)/20:4(8Z,11Z,14Z,17Z)/20:4(8Z,11Z,14Z,17Z)) (SMP25601); De Novo Triacylglycerol Biosynthesis TG(22:5(4Z,7Z,10Z,13Z,16Z)/20:4(8Z,11Z,14Z,17Z)/20:5(5Z,8Z,11Z,14Z,17Z)) (SMP25602); De Novo Triacylglycerol Biosynthesis TG(22:5(4Z,7Z,10Z,13Z,16Z)/20:4(8Z,11Z,14Z,17Z)/22:5(4Z,7Z,10Z,13Z,16Z)) (SMP25598); De Novo Triacylglycerol Biosynthesis TG(22:5(4Z,7Z,10Z,13Z,16Z)/20:4(8Z,11Z,14Z,17Z)/22:5(7Z,10Z,13Z,16Z,19Z)) (SMP25603); De Novo Triacylglycerol Biosynthesis TG(22:5(4Z,7Z,10Z,13Z,16Z)/20:4(8Z,11Z,14Z,17Z)/22:6(4Z,7Z,10Z,13Z,16Z,19Z)) (SMP25604); De Novo Triacylglycerol Biosynthesis TG(22:5(4Z,7Z,10Z,13Z,16Z)/20:5(5Z,8Z,11Z,14Z,17Z)/18:3(9Z,12Z,15Z)) (SMP25606); De Novo Triacylglycerol Biosynthesis TG(22:5(4Z,7Z,10Z,13Z,16Z)/20:5(5Z,8Z,11Z,14Z,17Z)/18:4(6Z,9Z,12Z,15Z)) (SMP25607); De Novo Triacylglycerol Biosynthesis TG(22:5(4Z,7Z,10Z,13Z,16Z)/20:5(5Z,8Z,11Z,14Z,17Z)/20:4(8Z,11Z,14Z,17Z)) (SMP25608); De Novo Triacylglycerol Biosynthesis TG(22:5(4Z,7Z,10Z,13Z,16Z)/20:5(5Z,8Z,11Z,14Z,17Z)/20:5(5Z,8Z,11Z,14Z,17Z)) (SMP25609); De Novo Triacylglycerol Biosynthesis TG(22:5(4Z,7Z,10Z,13Z,16Z)/20:5(5Z,8Z,11Z,14Z,17Z)/22:5(4Z,7Z,10Z,13Z,16Z)) (SMP25605); De Novo Triacylglycerol Biosynthesis TG(22:5(4Z,7Z,10Z,13Z,16Z)/20:5(5Z,8Z,11Z,14Z,17Z)/22:5(7Z,10Z,13Z,16Z,19Z)) (SMP25610); De Novo Triacylglycerol Biosynthesis TG(22:5(4Z,7Z,10Z,13Z,16Z)/20:5(5Z,8Z,11Z,14Z,17Z)/22:6(4Z,7Z,10Z,13Z,16Z,19Z)) (SMP25611); De Novo Triacylglycerol Biosynthesis TG(22:5(4Z,7Z,10Z,13Z,16Z)/22:0/18:3(9Z,12Z,15Z)) (SMP25472); De Novo Triacylglycerol Biosynthesis TG(22:5(4Z,7Z,10Z,13Z,16Z)/22:0/18:4(6Z,9Z,12Z,15Z)) (SMP25473); De Novo Triacylglycerol Biosynthesis TG(22:5(4Z,7Z,10Z,13Z,16Z)/22:0/20:4(8Z,11Z,14Z,17Z)) (SMP25474); De Novo Triacylglycerol Biosynthesis TG(22:5(4Z,7Z,10Z,13Z,16Z)/22:0/20:5(5Z,8Z,11Z,14Z,17Z)) (SMP25475); De Novo Triacylglycerol Biosynthesis TG(22:5(4Z,7Z,10Z,13Z,16Z)/22:0/22:5(4Z,7Z,10Z,13Z,16Z)) (SMP25471); De Novo Triacylglycerol Biosynthesis TG(22:5(4Z,7Z,10Z,13Z,16Z)/22:0/22:5(7Z,10Z,13Z,16Z,19Z)) (SMP25476); De Novo Triacylglycerol Biosynthesis TG(22:5(4Z,7Z,10Z,13Z,16Z)/22:0/22:6(4Z,7Z,10Z,13Z,16Z,19Z)) (SMP25477); De Novo Triacylglycerol Biosynthesis TG(22:5(4Z,7Z,10Z,13Z,16Z)/22:1(13Z)/18:3(9Z,12Z,15Z)) (SMP25528); De Novo Triacylglycerol Biosynthesis TG(22:5(4Z,7Z,10Z,13Z,16Z)/22:1(13Z)/18:4(6Z,9Z,12Z,15Z)) (SMP25529); De Novo Triacylglycerol Biosynthesis TG(22:5(4Z,7Z,10Z,13Z,16Z)/22:1(13Z)/20:4(8Z,11Z,14Z,17Z)) (SMP25530); De Novo Triacylglycerol Biosynthesis TG(22:5(4Z,7Z,10Z,13Z,16Z)/22:1(13Z)/20:5(5Z,8Z,11Z,14Z,17Z)) (SMP25531); De Novo Triacylglycerol Biosynthesis TG(22:5(4Z,7Z,10Z,13Z,16Z)/22:1(13Z)/22:5(4Z,7Z,10Z,13Z,16Z)) (SMP25527); De Novo Triacylglycerol Biosynthesis TG(22:5(4Z,7Z,10Z,13Z,16Z)/22:1(13Z)/22:5(7Z,10Z,13Z,16Z,19Z)) (SMP25532); De Novo Triacylglycerol Biosynthesis TG(22:5(4Z,7Z,10Z,13Z,16Z)/22:1(13Z)/22:6(4Z,7Z,10Z,13Z,16Z,19Z)) (SMP25533); De Novo Triacylglycerol Biosynthesis TG(22:5(4Z,7Z,10Z,13Z,16Z)/22:2(13Z,16Z)/18:3(9Z,12Z,15Z)) (SMP25563); De Novo Triacylglycerol Biosynthesis TG(22:5(4Z,7Z,10Z,13Z,16Z)/22:2(13Z,16Z)/18:4(6Z,9Z,12Z,15Z)) (SMP25564); De Novo Triacylglycerol Biosynthesis TG(22:5(4Z,7Z,10Z,13Z,16Z)/22:2(13Z,16Z)/20:4(8Z,11Z,14Z,17Z)) (SMP25565); De Novo Triacylglycerol Biosynthesis TG(22:5(4Z,7Z,10Z,13Z,16Z)/22:2(13Z,16Z)/20:5(5Z,8Z,11Z,14Z,17Z)) (SMP25566); De Novo Triacylglycerol Biosynthesis TG(22:5(4Z,7Z,10Z,13Z,16Z)/22:2(13Z,16Z)/22:5(4Z,7Z,10Z,13Z,16Z)) (SMP25562); De Novo Triacylglycerol Biosynthesis TG(22:5(4Z,7Z,10Z,13Z,16Z)/22:2(13Z,16Z)/22:5(7Z,10Z,13Z,16Z,19Z)) (SMP25567); De Novo Triacylglycerol Biosynthesis TG(22:5(4Z,7Z,10Z,13Z,16Z)/22:2(13Z,16Z)/22:6(4Z,7Z,10Z,13Z,16Z,19Z)) (SMP25568); De Novo Triacylglycerol Biosynthesis TG(22:5(4Z,7Z,10Z,13Z,16Z)/22:4(7Z,10Z,13Z,16Z)/18:3(9Z,12Z,15Z)) (SMP25570); De Novo Triacylglycerol Biosynthesis TG(22:5(4Z,7Z,10Z,13Z,16Z)/22:4(7Z,10Z,13Z,16Z)/18:4(6Z,9Z,12Z,15Z)) (SMP25571); De Novo Triacylglycerol Biosynthesis TG(22:5(4Z,7Z,10Z,13Z,16Z)/22:4(7Z,10Z,13Z,16Z)/20:4(8Z,11Z,14Z,17Z)) (SMP25572); De Novo Triacylglycerol Biosynthesis TG(22:5(4Z,7Z,10Z,13Z,16Z)/22:4(7Z,10Z,13Z,16Z)/20:5(5Z,8Z,11Z,14Z,17Z)) (SMP25574); De Novo Triacylglycerol Biosynthesis TG(22:5(4Z,7Z,10Z,13Z,16Z)/22:4(7Z,10Z,13Z,16Z)/22:5(4Z,7Z,10Z,13Z,16Z)) (SMP25569); De Novo Triacylglycerol Biosynthesis TG(22:5(4Z,7Z,10Z,13Z,16Z)/22:4(7Z,10Z,13Z,16Z)/22:5(7Z,10Z,13Z,16Z,19Z)) (SMP25575); De Novo Triacylglycerol Biosynthesis TG(22:5(4Z,7Z,10Z,13Z,16Z)/22:4(7Z,10Z,13Z,16Z)/22:6(4Z,7Z,10Z,13Z,16Z,19Z)) (SMP25576); De Novo Triacylglycerol Biosynthesis TG(22:5(4Z,7Z,10Z,13Z,16Z)/22:5(4Z,7Z,10Z,13Z,16Z)/18:3(9Z,12Z,15Z)) (SMP25578); De Novo Triacylglycerol Biosynthesis TG(22:5(4Z,7Z,10Z,13Z,16Z)/22:5(4Z,7Z,10Z,13Z,16Z)/18:4(6Z,9Z,12Z,15Z)) (SMP25579); De Novo Triacylglycerol Biosynthesis TG(22:5(4Z,7Z,10Z,13Z,16Z)/22:5(4Z,7Z,10Z,13Z,16Z)/20:4(8Z,11Z,14Z,17Z)) (SMP25580); De Novo Triacylglycerol Biosynthesis TG(22:5(4Z,7Z,10Z,13Z,16Z)/22:5(4Z,7Z,10Z,13Z,16Z)/20:5(5Z,8Z,11Z,14Z,17Z)) (SMP25581); De Novo Triacylglycerol Biosynthesis TG(22:5(4Z,7Z,10Z,13Z,16Z)/22:5(4Z,7Z,10Z,13Z,16Z)/22:5(4Z,7Z,10Z,13Z,16Z)) (SMP25577); De Novo Triacylglycerol Biosynthesis TG(22:5(4Z,7Z,10Z,13Z,16Z)/22:5(4Z,7Z,10Z,13Z,16Z)/22:5(7Z,10Z,13Z,16Z,19Z)) (SMP25582); De Novo Triacylglycerol Biosynthesis TG(22:5(4Z,7Z,10Z,13Z,16Z)/22:5(4Z,7Z,10Z,13Z,16Z)/22:6(4Z,7Z,10Z,13Z,16Z,19Z)) (SMP25583); De Novo Triacylglycerol Biosynthesis TG(22:5(4Z,7Z,10Z,13Z,16Z)/22:5(7Z,10Z,13Z,16Z,19Z)/18:3(9Z,12Z,15Z)) (SMP25613); De Novo Triacylglycerol Biosynthesis TG(22:5(4Z,7Z,10Z,13Z,16Z)/22:5(7Z,10Z,13Z,16Z,19Z)/18:4(6Z,9Z,12Z,15Z)) (SMP25614); De Novo Triacylglycerol Biosynthesis TG(22:5(4Z,7Z,10Z,13Z,16Z)/22:5(7Z,10Z,13Z,16Z,19Z)/20:4(8Z,11Z,14Z,17Z)) (SMP25615); De Novo Triacylglycerol Biosynthesis TG(22:5(4Z,7Z,10Z,13Z,16Z)/22:5(7Z,10Z,13Z,16Z,19Z)/20:5(5Z,8Z,11Z,14Z,17Z)) (SMP25616); De Novo Triacylglycerol Biosynthesis TG(22:5(4Z,7Z,10Z,13Z,16Z)/22:5(7Z,10Z,13Z,16Z,19Z)/22:5(4Z,7Z,10Z,13Z,16Z)) (SMP25612); De Novo Triacylglycerol Biosynthesis TG(22:5(4Z,7Z,10Z,13Z,16Z)/22:5(7Z,10Z,13Z,16Z,19Z)/22:5(7Z,10Z,13Z,16Z,19Z)) (SMP25617); De Novo Triacylglycerol Biosynthesis TG(22:5(4Z,7Z,10Z,13Z,16Z)/22:5(7Z,10Z,13Z,16Z,19Z)/22:6(4Z,7Z,10Z,13Z,16Z,19Z)) (SMP25618); De Novo Triacylglycerol Biosynthesis TG(22:5(4Z,7Z,10Z,13Z,16Z)/22:6(4Z,7Z,10Z,13Z,16Z,19Z)/18:3(9Z,12Z,15Z)) (SMP25620); De Novo Triacylglycerol Biosynthesis TG(22:5(4Z,7Z,10Z,13Z,16Z)/22:6(4Z,7Z,10Z,13Z,16Z,19Z)/18:4(6Z,9Z,12Z,15Z)) (SMP25621); De Novo Triacylglycerol Biosynthesis TG(22:5(4Z,7Z,10Z,13Z,16Z)/22:6(4Z,7Z,10Z,13Z,16Z,19Z)/20:4(8Z,11Z,14Z,17Z)) (SMP25622); De Novo Triacylglycerol Biosynthesis TG(22:5(4Z,7Z,10Z,13Z,16Z)/22:6(4Z,7Z,10Z,13Z,16Z,19Z)/20:5(5Z,8Z,11Z,14Z,17Z)) (SMP25623); De Novo Triacylglycerol Biosynthesis TG(22:5(4Z,7Z,10Z,13Z,16Z)/22:6(4Z,7Z,10Z,13Z,16Z,19Z)/22:5(4Z,7Z,10Z,13Z,16Z)) (SMP25619); De Novo Triacylglycerol Biosynthesis TG(22:5(4Z,7Z,10Z,13Z,16Z)/22:6(4Z,7Z,10Z,13Z,16Z,19Z)/22:5(7Z,10Z,13Z,16Z,19Z)) (SMP25624); De Novo Triacylglycerol Biosynthesis TG(22:5(4Z,7Z,10Z,13Z,16Z)/22:6(4Z,7Z,10Z,13Z,16Z,19Z)/22:6(4Z,7Z,10Z,13Z,16Z,19Z)) (SMP25625); De Novo Triacylglycerol Biosynthesis TG(22:5(4Z,7Z,10Z,13Z,16Z)/24:0/18:3(9Z,12Z,15Z)) (SMP25479); De Novo Triacylglycerol Biosynthesis TG(22:5(4Z,7Z,10Z,13Z,16Z)/24:0/18:4(6Z,9Z,12Z,15Z)) (SMP25480); De Novo Triacylglycerol Biosynthesis TG(22:5(4Z,7Z,10Z,13Z,16Z)/24:0/20:4(8Z,11Z,14Z,17Z)) (SMP25481); De Novo Triacylglycerol Biosynthesis TG(22:5(4Z,7Z,10Z,13Z,16Z)/24:0/20:5(5Z,8Z,11Z,14Z,17Z)) (SMP25482); De Novo Triacylglycerol Biosynthesis TG(22:5(4Z,7Z,10Z,13Z,16Z)/24:0/22:5(4Z,7Z,10Z,13Z,16Z)) (SMP25478); De Novo Triacylglycerol Biosynthesis TG(22:5(4Z,7Z,10Z,13Z,16Z)/24:0/22:5(7Z,10Z,13Z,16Z,19Z)) (SMP25483); De Novo Triacylglycerol Biosynthesis TG(22:5(4Z,7Z,10Z,13Z,16Z)/24:0/22:6(4Z,7Z,10Z,13Z,16Z,19Z)) (SMP25484); De Novo Triacylglycerol Biosynthesis TG(22:5(4Z,7Z,10Z,13Z,16Z)/24:1(15Z)/18:3(9Z,12Z,15Z)) (SMP25535); De Novo Triacylglycerol Biosynthesis TG(22:5(4Z,7Z,10Z,13Z,16Z)/24:1(15Z)/18:4(6Z,9Z,12Z,15Z)) (SMP25536); De Novo Triacylglycerol Biosynthesis TG(22:5(4Z,7Z,10Z,13Z,16Z)/24:1(15Z)/20:4(8Z,11Z,14Z,17Z)) (SMP25537); De Novo Triacylglycerol Biosynthesis TG(22:5(4Z,7Z,10Z,13Z,16Z)/24:1(15Z)/20:5(5Z,8Z,11Z,14Z,17Z)) (SMP25538); De Novo Triacylglycerol Biosynthesis TG(22:5(4Z,7Z,10Z,13Z,16Z)/24:1(15Z)/22:5(4Z,7Z,10Z,13Z,16Z)) (SMP25534); De Novo Triacylglycerol Biosynthesis TG(22:5(4Z,7Z,10Z,13Z,16Z)/24:1(15Z)/22:5(7Z,10Z,13Z,16Z,19Z)) (SMP25539); De Novo Triacylglycerol Biosynthesis TG(22:5(4Z,7Z,10Z,13Z,16Z)/24:1(15Z)/22:6(4Z,7Z,10Z,13Z,16Z,19Z)) (SMP25540); De Novo Triacylglycerol Biosynthesis TG(22:5(7Z,10Z,13Z,16Z,19Z)/14:0/22:5(7Z,10Z,13Z,16Z,19Z)) (SMP26083); De Novo Triacylglycerol Biosynthesis TG(22:5(7Z,10Z,13Z,16Z,19Z)/14:0/22:6(4Z,7Z,10Z,13Z,16Z,19Z)) (SMP26084); De Novo Triacylglycerol Biosynthesis TG(22:5(7Z,10Z,13Z,16Z,19Z)/14:1(9Z)/22:5(7Z,10Z,13Z,16Z,19Z)) (SMP26095); De Novo Triacylglycerol Biosynthesis TG(22:5(7Z,10Z,13Z,16Z,19Z)/14:1(9Z)/22:6(4Z,7Z,10Z,13Z,16Z,19Z)) (SMP26096); De Novo Triacylglycerol Biosynthesis TG(22:5(7Z,10Z,13Z,16Z,19Z)/15:0/22:5(7Z,10Z,13Z,16Z,19Z)) (SMP26085); De Novo Triacylglycerol Biosynthesis TG(22:5(7Z,10Z,13Z,16Z,19Z)/15:0/22:6(4Z,7Z,10Z,13Z,16Z,19Z)) (SMP26086); De Novo Triacylglycerol Biosynthesis TG(22:5(7Z,10Z,13Z,16Z,19Z)/16:0/22:5(7Z,10Z,13Z,16Z,19Z)) (SMP16155); De Novo Triacylglycerol Biosynthesis TG(22:5(7Z,10Z,13Z,16Z,19Z)/16:0/22:6(4Z,7Z,10Z,13Z,16Z,19Z)) (SMP16156); De Novo Triacylglycerol Biosynthesis TG(22:5(7Z,10Z,13Z,16Z,19Z)/16:1(9Z)/22:5(7Z,10Z,13Z,16Z,19Z)) (SMP26097); De Novo Triacylglycerol Biosynthesis TG(22:5(7Z,10Z,13Z,16Z,19Z)/16:1(9Z)/22:6(4Z,7Z,10Z,13Z,16Z,19Z)) (SMP26098); De Novo Triacylglycerol Biosynthesis TG(22:5(7Z,10Z,13Z,16Z,19Z)/18:0/22:5(7Z,10Z,13Z,16Z,19Z)) (SMP26087); De Novo Triacylglycerol Biosynthesis TG(22:5(7Z,10Z,13Z,16Z,19Z)/18:0/22:6(4Z,7Z,10Z,13Z,16Z,19Z)) (SMP26088); De Novo Triacylglycerol Biosynthesis TG(22:5(7Z,10Z,13Z,16Z,19Z)/18:1(11Z)/22:5(7Z,10Z,13Z,16Z,19Z)) (SMP26099); De Novo Triacylglycerol Biosynthesis TG(22:5(7Z,10Z,13Z,16Z,19Z)/18:1(11Z)/22:6(4Z,7Z,10Z,13Z,16Z,19Z)) (SMP26100); De Novo Triacylglycerol Biosynthesis TG(22:5(7Z,10Z,13Z,16Z,19Z)/18:1(9Z)/22:5(7Z,10Z,13Z,16Z,19Z)) (SMP16157); De Novo Triacylglycerol Biosynthesis TG(22:5(7Z,10Z,13Z,16Z,19Z)/18:1(9Z)/22:6(4Z,7Z,10Z,13Z,16Z,19Z)) (SMP16158); De Novo Triacylglycerol Biosynthesis TG(22:5(7Z,10Z,13Z,16Z,19Z)/18:2(9Z,12Z)/22:5(7Z,10Z,13Z,16Z,19Z)) (SMP16159); De Novo Triacylglycerol Biosynthesis TG(22:5(7Z,10Z,13Z,16Z,19Z)/18:2(9Z,12Z)/22:6(4Z,7Z,10Z,13Z,16Z,19Z)) (SMP16160); De Novo Triacylglycerol Biosynthesis TG(22:5(7Z,10Z,13Z,16Z,19Z)/18:3(6Z,9Z,12Z)/22:5(7Z,10Z,13Z,16Z,19Z)) (SMP26109); De Novo Triacylglycerol Biosynthesis TG(22:5(7Z,10Z,13Z,16Z,19Z)/18:3(6Z,9Z,12Z)/22:6(4Z,7Z,10Z,13Z,16Z,19Z)) (SMP26110); De Novo Triacylglycerol Biosynthesis TG(22:5(7Z,10Z,13Z,16Z,19Z)/18:3(9Z,12Z,15Z)/22:5(7Z,10Z,13Z,16Z,19Z)) (SMP16161); De Novo Triacylglycerol Biosynthesis TG(22:5(7Z,10Z,13Z,16Z,19Z)/18:3(9Z,12Z,15Z)/22:6(4Z,7Z,10Z,13Z,16Z,19Z)) (SMP16162); De Novo Triacylglycerol Biosynthesis TG(22:5(7Z,10Z,13Z,16Z,19Z)/18:4(6Z,9Z,12Z,15Z)/22:5(7Z,10Z,13Z,16Z,19Z)) (SMP26117); De Novo Triacylglycerol Biosynthesis TG(22:5(7Z,10Z,13Z,16Z,19Z)/18:4(6Z,9Z,12Z,15Z)/22:6(4Z,7Z,10Z,13Z,16Z,19Z)) (SMP26118); De Novo Triacylglycerol Biosynthesis TG(22:5(7Z,10Z,13Z,16Z,19Z)/20:0/22:5(7Z,10Z,13Z,16Z,19Z)) (SMP26089); De Novo Triacylglycerol Biosynthesis TG(22:5(7Z,10Z,13Z,16Z,19Z)/20:0/22:6(4Z,7Z,10Z,13Z,16Z,19Z)) (SMP26090); De Novo Triacylglycerol Biosynthesis TG(22:5(7Z,10Z,13Z,16Z,19Z)/20:1(11Z)/22:5(7Z,10Z,13Z,16Z,19Z)) (SMP26101); De Novo Triacylglycerol Biosynthesis TG(22:5(7Z,10Z,13Z,16Z,19Z)/20:1(11Z)/22:6(4Z,7Z,10Z,13Z,16Z,19Z)) (SMP26102); De Novo Triacylglycerol Biosynthesis TG(22:5(7Z,10Z,13Z,16Z,19Z)/20:2(11Z,14Z)/22:5(7Z,10Z,13Z,16Z,19Z)) (SMP36961); De Novo Triacylglycerol Biosynthesis TG(22:5(7Z,10Z,13Z,16Z,19Z)/20:2(11Z,14Z)/22:6(4Z,7Z,10Z,13Z,16Z,19Z)) (SMP36962); De Novo Triacylglycerol Biosynthesis TG(22:5(7Z,10Z,13Z,16Z,19Z)/20:3(5Z,8Z,11Z)/22:5(7Z,10Z,13Z,16Z,19Z)) (SMP26103); De Novo Triacylglycerol Biosynthesis TG(22:5(7Z,10Z,13Z,16Z,19Z)/20:3(5Z,8Z,11Z)/22:6(4Z,7Z,10Z,13Z,16Z,19Z)) (SMP26104); De Novo Triacylglycerol Biosynthesis TG(22:5(7Z,10Z,13Z,16Z,19Z)/20:3(8Z,11Z,14Z)/22:5(7Z,10Z,13Z,16Z,19Z)) (SMP36963); De Novo Triacylglycerol Biosynthesis TG(22:5(7Z,10Z,13Z,16Z,19Z)/20:3(8Z,11Z,14Z)/22:6(4Z,7Z,10Z,13Z,16Z,19Z)) (SMP36964); De Novo Triacylglycerol Biosynthesis TG(22:5(7Z,10Z,13Z,16Z,19Z)/20:4(5Z,8Z,11Z,14Z)/22:5(7Z,10Z,13Z,16Z,19Z)) (SMP16163); De Novo Triacylglycerol Biosynthesis TG(22:5(7Z,10Z,13Z,16Z,19Z)/20:4(5Z,8Z,11Z,14Z)/22:6(4Z,7Z,10Z,13Z,16Z,19Z)) (SMP16164); De Novo Triacylglycerol Biosynthesis TG(22:5(7Z,10Z,13Z,16Z,19Z)/20:4(8Z,11Z,14Z,17Z)/22:5(7Z,10Z,13Z,16Z,19Z)) (SMP26119); De Novo Triacylglycerol Biosynthesis TG(22:5(7Z,10Z,13Z,16Z,19Z)/20:4(8Z,11Z,14Z,17Z)/22:6(4Z,7Z,10Z,13Z,16Z,19Z)) (SMP26120); De Novo Triacylglycerol Biosynthesis TG(22:5(7Z,10Z,13Z,16Z,19Z)/20:5(5Z,8Z,11Z,14Z,17Z)/22:5(7Z,10Z,13Z,16Z,19Z)) (SMP16165); De Novo Triacylglycerol Biosynthesis TG(22:5(7Z,10Z,13Z,16Z,19Z)/20:5(5Z,8Z,11Z,14Z,17Z)/22:6(4Z,7Z,10Z,13Z,16Z,19Z)) (SMP16166); De Novo Triacylglycerol Biosynthesis TG(22:5(7Z,10Z,13Z,16Z,19Z)/22:0/22:5(7Z,10Z,13Z,16Z,19Z)) (SMP26091); De Novo Triacylglycerol Biosynthesis TG(22:5(7Z,10Z,13Z,16Z,19Z)/22:0/22:6(4Z,7Z,10Z,13Z,16Z,19Z)) (SMP26092); De Novo Triacylglycerol Biosynthesis TG(22:5(7Z,10Z,13Z,16Z,19Z)/22:1(13Z)/22:5(7Z,10Z,13Z,16Z,19Z)) (SMP26105); De Novo Triacylglycerol Biosynthesis TG(22:5(7Z,10Z,13Z,16Z,19Z)/22:1(13Z)/22:6(4Z,7Z,10Z,13Z,16Z,19Z)) (SMP26106); De Novo Triacylglycerol Biosynthesis TG(22:5(7Z,10Z,13Z,16Z,19Z)/22:2(13Z,16Z)/22:5(7Z,10Z,13Z,16Z,19Z)) (SMP26111); De Novo Triacylglycerol Biosynthesis TG(22:5(7Z,10Z,13Z,16Z,19Z)/22:2(13Z,16Z)/22:6(4Z,7Z,10Z,13Z,16Z,19Z)) (SMP26112); De Novo Triacylglycerol Biosynthesis TG(22:5(7Z,10Z,13Z,16Z,19Z)/22:4(7Z,10Z,13Z,16Z)/22:5(7Z,10Z,13Z,16Z,19Z)) (SMP26113); De Novo Triacylglycerol Biosynthesis TG(22:5(7Z,10Z,13Z,16Z,19Z)/22:4(7Z,10Z,13Z,16Z)/22:6(4Z,7Z,10Z,13Z,16Z,19Z)) (SMP26114); De Novo Triacylglycerol Biosynthesis TG(22:5(7Z,10Z,13Z,16Z,19Z)/22:5(4Z,7Z,10Z,13Z,16Z)/22:5(7Z,10Z,13Z,16Z,19Z)) (SMP26115); De Novo Triacylglycerol Biosynthesis TG(22:5(7Z,10Z,13Z,16Z,19Z)/22:5(4Z,7Z,10Z,13Z,16Z)/22:6(4Z,7Z,10Z,13Z,16Z,19Z)) (SMP26116); De Novo Triacylglycerol Biosynthesis TG(22:5(7Z,10Z,13Z,16Z,19Z)/22:5(7Z,10Z,13Z,16Z,19Z)/22:5(7Z,10Z,13Z,16Z,19Z)) (SMP26121); De Novo Triacylglycerol Biosynthesis TG(22:5(7Z,10Z,13Z,16Z,19Z)/22:5(7Z,10Z,13Z,16Z,19Z)/22:6(4Z,7Z,10Z,13Z,16Z,19Z)) (SMP16167); De Novo Triacylglycerol Biosynthesis TG(22:5(7Z,10Z,13Z,16Z,19Z)/22:6(4Z,7Z,10Z,13Z,16Z,19Z)/22:5(7Z,10Z,13Z,16Z,19Z)) (SMP26122); De Novo Triacylglycerol Biosynthesis TG(22:5(7Z,10Z,13Z,16Z,19Z)/22:6(4Z,7Z,10Z,13Z,16Z,19Z)/22:6(4Z,7Z,10Z,13Z,16Z,19Z)) (SMP26123); De Novo Triacylglycerol Biosynthesis TG(22:5(7Z,10Z,13Z,16Z,19Z)/24:0/22:5(7Z,10Z,13Z,16Z,19Z)) (SMP26093); De Novo Triacylglycerol Biosynthesis TG(22:5(7Z,10Z,13Z,16Z,19Z)/24:0/22:6(4Z,7Z,10Z,13Z,16Z,19Z)) (SMP26094); De Novo Triacylglycerol Biosynthesis TG(22:5(7Z,10Z,13Z,16Z,19Z)/24:1(15Z)/22:5(7Z,10Z,13Z,16Z,19Z)) (SMP26107); De Novo Triacylglycerol Biosynthesis TG(22:5(7Z,10Z,13Z,16Z,19Z)/24:1(15Z)/22:6(4Z,7Z,10Z,13Z,16Z,19Z)) (SMP26108); De Novo Triacylglycerol Biosynthesis TG(22:6(4Z,7Z,10Z,13Z,16Z,19Z)/14:0/22:6(4Z,7Z,10Z,13Z,16Z,19Z)) (SMP26124); De Novo Triacylglycerol Biosynthesis TG(22:6(4Z,7Z,10Z,13Z,16Z,19Z)/14:1(9Z)/22:6(4Z,7Z,10Z,13Z,16Z,19Z)) (SMP26130); De Novo Triacylglycerol Biosynthesis TG(22:6(4Z,7Z,10Z,13Z,16Z,19Z)/15:0/22:6(4Z,7Z,10Z,13Z,16Z,19Z)) (SMP26125); De Novo Triacylglycerol Biosynthesis TG(22:6(4Z,7Z,10Z,13Z,16Z,19Z)/16:0/22:6(4Z,7Z,10Z,13Z,16Z,19Z)) (SMP26126); De Novo Triacylglycerol Biosynthesis TG(22:6(4Z,7Z,10Z,13Z,16Z,19Z)/16:1(9Z)/22:6(4Z,7Z,10Z,13Z,16Z,19Z)) (SMP16168); De Novo Triacylglycerol Biosynthesis TG(22:6(4Z,7Z,10Z,13Z,16Z,19Z)/18:0/22:6(4Z,7Z,10Z,13Z,16Z,19Z)) (SMP16169); De Novo Triacylglycerol Biosynthesis TG(22:6(4Z,7Z,10Z,13Z,16Z,19Z)/18:1(11Z)/22:6(4Z,7Z,10Z,13Z,16Z,19Z)) (SMP26131); De Novo Triacylglycerol Biosynthesis TG(22:6(4Z,7Z,10Z,13Z,16Z,19Z)/18:1(9Z)/22:6(4Z,7Z,10Z,13Z,16Z,19Z)) (SMP26132); De Novo Triacylglycerol Biosynthesis TG(22:6(4Z,7Z,10Z,13Z,16Z,19Z)/18:2(9Z,12Z)/22:6(4Z,7Z,10Z,13Z,16Z,19Z)) (SMP16170); De Novo Triacylglycerol Biosynthesis TG(22:6(4Z,7Z,10Z,13Z,16Z,19Z)/18:3(6Z,9Z,12Z)/22:6(4Z,7Z,10Z,13Z,16Z,19Z)) (SMP26137); De Novo Triacylglycerol Biosynthesis TG(22:6(4Z,7Z,10Z,13Z,16Z,19Z)/18:3(9Z,12Z,15Z)/22:6(4Z,7Z,10Z,13Z,16Z,19Z)) (SMP16171); De Novo Triacylglycerol Biosynthesis TG(22:6(4Z,7Z,10Z,13Z,16Z,19Z)/18:4(6Z,9Z,12Z,15Z)/22:6(4Z,7Z,10Z,13Z,16Z,19Z)) (SMP26141); De Novo Triacylglycerol Biosynthesis TG(22:6(4Z,7Z,10Z,13Z,16Z,19Z)/20:0/22:6(4Z,7Z,10Z,13Z,16Z,19Z)) (SMP26127); De Novo Triacylglycerol Biosynthesis TG(22:6(4Z,7Z,10Z,13Z,16Z,19Z)/20:1(11Z)/22:6(4Z,7Z,10Z,13Z,16Z,19Z)) (SMP26133); De Novo Triacylglycerol Biosynthesis TG(22:6(4Z,7Z,10Z,13Z,16Z,19Z)/20:2(11Z,14Z)/22:6(4Z,7Z,10Z,13Z,16Z,19Z)) (SMP36965); De Novo Triacylglycerol Biosynthesis TG(22:6(4Z,7Z,10Z,13Z,16Z,19Z)/20:3(5Z,8Z,11Z)/22:6(4Z,7Z,10Z,13Z,16Z,19Z)) (SMP26134); De Novo Triacylglycerol Biosynthesis TG(22:6(4Z,7Z,10Z,13Z,16Z,19Z)/20:3(8Z,11Z,14Z)/22:6(4Z,7Z,10Z,13Z,16Z,19Z)) (SMP36966); De Novo Triacylglycerol Biosynthesis TG(22:6(4Z,7Z,10Z,13Z,16Z,19Z)/20:4(5Z,8Z,11Z,14Z)/22:6(4Z,7Z,10Z,13Z,16Z,19Z)) (SMP16172); De Novo Triacylglycerol Biosynthesis TG(22:6(4Z,7Z,10Z,13Z,16Z,19Z)/20:4(8Z,11Z,14Z,17Z)/22:6(4Z,7Z,10Z,13Z,16Z,19Z)) (SMP26142); De Novo Triacylglycerol Biosynthesis TG(22:6(4Z,7Z,10Z,13Z,16Z,19Z)/20:5(5Z,8Z,11Z,14Z,17Z)/22:6(4Z,7Z,10Z,13Z,16Z,19Z)) (SMP16173); De Novo Triacylglycerol Biosynthesis TG(22:6(4Z,7Z,10Z,13Z,16Z,19Z)/22:0/22:6(4Z,7Z,10Z,13Z,16Z,19Z)) (SMP26128); De Novo Triacylglycerol Biosynthesis TG(22:6(4Z,7Z,10Z,13Z,16Z,19Z)/22:1(13Z)/22:6(4Z,7Z,10Z,13Z,16Z,19Z)) (SMP26135); De Novo Triacylglycerol Biosynthesis TG(22:6(4Z,7Z,10Z,13Z,16Z,19Z)/22:2(13Z,16Z)/22:6(4Z,7Z,10Z,13Z,16Z,19Z)) (SMP26138); De Novo Triacylglycerol Biosynthesis TG(22:6(4Z,7Z,10Z,13Z,16Z,19Z)/22:4(7Z,10Z,13Z,16Z)/22:6(4Z,7Z,10Z,13Z,16Z,19Z)) (SMP26139); De Novo Triacylglycerol Biosynthesis TG(22:6(4Z,7Z,10Z,13Z,16Z,19Z)/22:5(4Z,7Z,10Z,13Z,16Z)/22:6(4Z,7Z,10Z,13Z,16Z,19Z)) (SMP26140); De Novo Triacylglycerol Biosynthesis TG(22:6(4Z,7Z,10Z,13Z,16Z,19Z)/22:5(7Z,10Z,13Z,16Z,19Z)/22:6(4Z,7Z,10Z,13Z,16Z,19Z)) (SMP16174); De Novo Triacylglycerol Biosynthesis TG(22:6(4Z,7Z,10Z,13Z,16Z,19Z)/22:6(4Z,7Z,10Z,13Z,16Z,19Z)/22:6(4Z,7Z,10Z,13Z,16Z,19Z)) (SMP16175); De Novo Triacylglycerol Biosynthesis TG(22:6(4Z,7Z,10Z,13Z,16Z,19Z)/24:0/22:6(4Z,7Z,10Z,13Z,16Z,19Z)) (SMP26129); De Novo Triacylglycerol Biosynthesis TG(22:6(4Z,7Z,10Z,13Z,16Z,19Z)/24:1(15Z)/22:6(4Z,7Z,10Z,13Z,16Z,19Z)) (SMP26136); De Novo Triacylglycerol Biosynthesis TG(24:0/14:0/14:1(9Z)) (SMP20073); De Novo Triacylglycerol Biosynthesis TG(24:0/14:0/16:1(9Z)) (SMP20074); De Novo Triacylglycerol Biosynthesis TG(24:0/14:0/18:1(11Z)) (SMP20075); De Novo Triacylglycerol Biosynthesis TG(24:0/14:0/18:1(9Z)) (SMP20076); De Novo Triacylglycerol Biosynthesis TG(24:0/14:0/18:2(9Z,12Z)) (SMP20081); De Novo Triacylglycerol Biosynthesis TG(24:0/14:0/18:3(6Z,9Z,12Z)) (SMP20082); De Novo Triacylglycerol Biosynthesis TG(24:0/14:0/18:3(9Z,12Z,15Z)) (SMP20087); De Novo Triacylglycerol Biosynthesis TG(24:0/14:0/18:4(6Z,9Z,12Z,15Z)) (SMP20088); De Novo Triacylglycerol Biosynthesis TG(24:0/14:0/20:1(11Z)) (SMP20077); De Novo Triacylglycerol Biosynthesis TG(24:0/14:0/20:2(11Z,14Z)) (SMP36967)